A KEGG organism pathway
Organism: Idiomarina sp. OT37-5b (Prokaryotes > Bacteria > other Gammaproteobacteria > Idiomarina)
The steps and any description are KEGG's general ones. This genome's genes are matched to them by orthology.
Only part of this genome's gene assignments is listed here.

Reactions:
- Homogentisate => 4-Maleylacetoacetate. Homogentisate + Oxygen <=> 4-Maleylacetoacetate (R02519, EC 1.13.11.5). Catalysed by homogentisate 1,2-dioxygenase: C5610_05220.
- 4-Maleylacetoacetate <=> 4-Fumarylacetoacetate (R03181, EC 5.2.1.2). Catalysed by maleylacetoacetate isomerase: maiA (C5610_05230).
- 4-Fumarylacetoacetate => Fumarate + Acetoacetate. Acetoacetate + Fumarate <=> 4-Fumarylacetoacetate + H2O (R01364, EC 3.7.1.2). Catalysed by fumarylacetoacetate (FAA) hydrolase: C5610_05225.
- Acrylamide => Acrylic acid. Acrylic acid + Ammonia <=> Acrylamide + H2O (R05551, EC 3.5.1.4). Catalysed by amidase: C5610_09835.
- 2-Phenylacetamide => Phenylacetic acid. 2-Phenylacetamide + H2O <=> Phenylacetic acid + Ammonia (R02540, EC 3.5.1.4). Catalysed by amidase: C5610_09835.

The pathway described above: Styrene degradation - Idiomarina sp. OT37-5b
KEGG pathway idt00643
Class: Metabolism > Xenobiotics biodegradation and metabolism
